One subsystem of AGORA2 Bacteroides uniformis ATCC 8492, a genome-scale metabolic model of Bacteroides uniformis ATCC 8492, version 2.01: 6 reactions and 28 genes.

1. b-galactosidase, EC 3.2.1.23
   H2O + Lactose => D-Galactose + D-glucose  (cytosol)
   Genes: (411479.1.peg.1223 and 411479.1.peg.1395) or 411479.1.peg.1289 or (411479.1.peg.2888 and 411479.1.peg.3904) or (411479.1.peg.2988 and 411479.1.peg.424) or (411479.1.peg.3060 and 411479.1.peg.3061 and 411479.1.peg.3062 and 411479.1.peg.3382 and 411479.1.peg.3385) or 411479.1.peg.3218 or 411479.1.peg.3232 or 411479.1.peg.328 or 411479.1.peg.3280 or (411479.1.peg.3287 and 411479.1.peg.3289 and 411479.1.peg.3290 and 411479.1.peg.578 and 411479.1.peg.682) or 411479.1.peg.3436 or 411479.1.peg.3912

2. Galactokinase, EC 2.7.1.6
   ATP + D-Galactose => ADP + D-galactopyranose 1-phosphate + H+  (cytosol)
   Genes: 411479.1.peg.1528

3. UDPglucose-Hexose-1-Phosphate Uridylyltransferase, EC 2.7.7.12
   D-galactopyranose 1-phosphate + UDPglucose <=> D-Glucose 1-phosphate + UDP-D-galactose(2-)  (cytosol)

4. UTP-glucose-1-phosphate uridylyltransferase (irreversible), EC 2.7.7.64, 2.7.7.9
   D-Glucose 1-phosphate + H+ + UTP => Diphosphate + UDPglucose  (cytosol)

5. UDPglucose 4-Epimerase, EC 5.1.3.2
   UDPglucose <=> UDP-D-galactose(2-)  (cytosol)
   Genes: 411479.1.peg.2346 or 411479.1.peg.2727 or 411479.1.peg.2745 or 411479.1.peg.2892

6. Tagatose-bisphosphate aldolase, EC 4.1.2.40
   D-Tagatose 1,6-biphosphate <=> Dihydroxyacetone phosphate + Glyceraldehyde 3-phosphate  (cytosol)

Subsystem: Galactose metabolism